SRR9222112.asm1 (Gibbons-Lab/2021_microbiome_course_data): Lysine metabolism
Organism: an organism or community that the file does not name
5 reactions and 2 genes.
The model file names no subsystems; reactions are grouped by the subsystem or pathway that their identifiers have in BiGG, VMH, KEGG or MetaCyc, so a group may be only a fragment of its pathway.

- 1,5-Diaminopentane + 2-Oxoglutarate → L-Glutamate + H2O + H+ + Piperideine in the cytosol. Cadaverine aminotranferase, no gene assigned.
- 5-Aminopentanoate + 2-Oxoglutarate ⇌ L-Glutamate + 5-Oxopentanoate in the cytosol. 5-aminopentanoate:2-oxoglutarate aminotransferase (EC 2.6.1.48), encoded by k79_97_12.
- H2O + Nicotinamide adenine dinucleotide + 5-Oxopentanoate ⇌ Glutarate + 2 H+ + Nicotinamide adenine dinucleotide - reduced in the cytosol. Glutarate-semialdehyde:NAD+ oxidoreductase (EC 1.2.1.20), no gene assigned.
- 2-Oxoglutarate + Glutarate + O2 → (S)-2-Hydroxyglutarate + CO2 + Succinate in the cytosol. Glutarate hydroxylase, no gene assigned.
- 2 H2O + Nicotinamide adenine dinucleotide + Piperideine → 5-Aminopentanoate + H+ + Nicotinamide adenine dinucleotide - reduced in the cytosol. Piperideine dehydrogenase (EC 1.5.1), encoded by k79_109_70.

Genes: k79_97_12, k79_109_70